Model Exported from COBRA Toolbox (emilpaulitz/PCM): Water-water cycle (part 1 of 17)
Organism: an organism or community that the file does not name
8 reactions and 67 genes.

- Nicotinamide adenine dinucleotide - reduced + H+, proton + 2 Monodehydroascorbate => Nicotinamide adenine dinucleotide + 2 Ascorbate in the chloroplast. NADH:monodehydroascorbate oxidoreductase (EC 1.6.5.4), encoded by ATSah_0_1G56600.
- Hydrogen peroxide + Ascorbate => 2 H2O, water + Dehydroascorbate in the chloroplast. L-ascorbate:hydrogen-peroxide oxidoreductase (EC 1.11.1.11), encoded by ATSah_0_1G69350 or ATSah_0_4G16770.
- 2 H2O, water [chloroplast] + 4 H+, proton [chloroplast] + 4 Photon [chloroplast] + 2 Plastoquinone-9 [chloroplast] => O2, oxygen [chloroplast] + 2 Plastoquinol-9 [chloroplast] + 4 H+, proton [thylakoidLumen]. photosystem II (EC 1.10.3.9), encoded by (ATSah_0_CG10620 and ATSah_0_CG11090 and ATSah_0_CG11100 and ATSah_0_CG11620 and ATSah_0_1G15510 and ATSah_0_1G42560 and ATSah_0_1G60130 and ATSah_0_1G70900 and ATSah_0_2G15380 and ATSah_0_2G30860 and ATSah_0_3G30240 and ATSah_0_4G29200 and ATSah_0_5G64760 and AtCg00070 and AtCg00080 and AtCg00220 and AtCg00270 and AtCg00300 and AtCg00550 and AtCg00560 and AtCg00570 and AtCg00580 and AtCg00690 and AtCg00700) or (ATSah_0_CG10560 and ATSah_0_CG11090 and ATSah_0_CG11100 and ATSah_0_CG11620 and ATSah_0_1G15510 and ATSah_0_1G42560 and ATSah_0_1G60130 and ATSah_0_1G70900 and ATSah_0_2G15380 and ATSah_0_2G30860 and ATSah_0_3G30240 and ATSah_0_4G29200 and ATSah_0_5G64760 and AtCg00070 and AtCg00080 and AtCg00220 and AtCg00270 and AtCg00300 and AtCg00550 and AtCg00560 and AtCg00570 and AtCg00580 and AtCg00690 and AtCg00700) or (ATSah_0_CG10660 and ATSah_0_CG10990 and ATSah_0_CG11090 and ATSah_0_CG11620 and ATSah_0_1G15510 and ATSah_0_1G42560 and ATSah_0_1G60130 and ATSah_0_1G70900 and ATSah_0_2G15380 and ATSah_0_2G30860 and ATSah_0_3G30240 and ATSah_0_4G29200 and ATSah_0_5G64760 and AtCg00070 and AtCg00080 and AtCg00220 and AtCg00270 and AtCg00300 and AtCg00550 and AtCg00560 and AtCg00570 and AtCg00580 and AtCg00690 and AtCg00700) or (ATSah_0_CG10660 and ATSah_0_CG10980 and ATSah_0_CG11100 and ATSah_0_CG11620 and ATSah_0_1G15510 and ATSah_0_1G42560 and ATSah_0_1G60130 and ATSah_0_1G70900 and ATSah_0_2G15380 and ATSah_0_2G30860 and ATSah_0_3G30240 and ATSah_0_4G29200 and ATSah_0_5G64760 and AtCg00070 and AtCg00080 and AtCg00220 and AtCg00270 and AtCg00300 and AtCg00550 and AtCg00560 and AtCg00570 and AtCg00580 and AtCg00690 and AtCg00700) or (ATSah_0_CG10620 and ATSah_0_CG10990 and ATSah_0_CG11090 and ATSah_0_CG11620 and ATSah_0_1G15510 and ATSah_0_1G42560 and ATSah_0_1G60130 and ATSah_0_1G70900 and ATSah_0_2G15380 and ATSah_0_2G30860 and ATSah_0_3G30240 and ATSah_0_4G29200 and ATSah_0_5G64760 and AtCg00070 and AtCg00080 and AtCg00220 and AtCg00270 and AtCg00300 and AtCg00550 and AtCg00560 and AtCg00570 and AtCg00580 and AtCg00690 and AtCg00700) or (ATSah_0_CG10620 and ATSah_0_CG10980 and ATSah_0_CG11100 and ATSah_0_CG11620 and ATSah_0_1G15510 and ATSah_0_1G42560 and ATSah_0_1G60130 and ATSah_0_1G70900 and ATSah_0_2G15380 and ATSah_0_2G30860 and ATSah_0_3G30240 and ATSah_0_4G29200 and ATSah_0_5G64760 and AtCg00070 and AtCg00080 and AtCg00220 and AtCg00270 and AtCg00300 and AtCg00550 and AtCg00560 and AtCg00570 and AtCg00580 and AtCg00690 and AtCg00700) or (ATSah_0_CG10480 and ATSah_0_CG11090 and ATSah_0_CG11100 and ATSah_0_CG11620 and ATSah_0_1G15510 and ATSah_0_1G42560 and ATSah_0_1G60130 and ATSah_0_1G70900 and ATSah_0_2G15380 and ATSah_0_2G30860 and ATSah_0_3G30240 and ATSah_0_4G29200 and ATSah_0_5G64760 and AtCg00070 and AtCg00080 and AtCg00220 and AtCg00270 and AtCg00300 and AtCg00550 and AtCg00560 and AtCg00570 and AtCg00580 and AtCg00690 and AtCg00700) or (ATSah_0_CG10660 and ATSah_0_CG11090 and ATSah_0_CG11100 and ATSah_0_CG11420 and ATSah_0_1G15510 and ATSah_0_1G42560 and ATSah_0_1G60130 and ATSah_0_1G70900 and ATSah_0_2G15380 and ATSah_0_2G30860 and ATSah_0_3G30240 and ATSah_0_4G29200 and ATSah_0_5G64760 and AtCg00070 and AtCg00080 and AtCg00220 and AtCg00270 and AtCg00300 and AtCg00550 and AtCg00560 and AtCg00570 and AtCg00580 and AtCg00690 and AtCg00700) or (ATSah_0_CG10660 and ATSah_0_CG10890 and ATSah_0_CG11090 and ATSah_0_CG11620 and ATSah_0_1G15510 and ATSah_0_1G42560 and ATSah_0_1G60130 and ATSah_0_1G70900 and ATSah_0_2G15380 and ATSah_0_2G30860 and ATSah_0_3G30240 and ATSah_0_4G29200 and ATSah_0_5G64760 and AtCg00070 and AtCg00080 and AtCg00220 and AtCg00270 and AtCg00300 and AtCg00550 and AtCg00560 and AtCg00570 and AtCg00580 and AtCg00690 and AtCg00700) or (ATSah_0_CG10660 and ATSah_0_CG10880 and ATSah_0_CG11100 and ATSah_0_CG11620 and ATSah_0_1G15510 and ATSah_0_1G42560 and ATSah_0_1G60130 and ATSah_0_1G70900 and ATSah_0_2G15380 and ATSah_0_2G30860 and ATSah_0_3G30240 and ATSah_0_4G29200 and ATSah_0_5G64760 and AtCg00070 and AtCg00080 and AtCg00220 and AtCg00270 and AtCg00300 and AtCg00550 and AtCg00560 and AtCg00570 and AtCg00580 and AtCg00690 and AtCg00700) or (ATSah_0_CG10560 and ATSah_0_CG10990 and ATSah_0_CG11090 and ATSah_0_CG11620 and ATSah_0_1G15510 and ATSah_0_1G42560 and ATSah_0_1G60130 and ATSah_0_1G70900 and ATSah_0_2G15380 and ATSah_0_2G30860 and ATSah_0_3G30240 and ATSah_0_4G29200 and ATSah_0_5G64760 and AtCg00070 and AtCg00080 and AtCg00220 and AtCg00270 and AtCg00300 and AtCg00550 and AtCg00560 and AtCg00570 and AtCg00580 and AtCg00690 and AtCg00700) or (ATSah_0_CG10560 and ATSah_0_CG10980 and ATSah_0_CG11100 and ATSah_0_CG11620 and ATSah_0_1G15510 and ATSah_0_1G42560 and ATSah_0_1G60130 and ATSah_0_1G70900 and ATSah_0_2G15380 and ATSah_0_2G30860 and ATSah_0_3G30240 and ATSah_0_4G29200 and ATSah_0_5G64760 and AtCg00070 and AtCg00080 and AtCg00220 and AtCg00270 and AtCg00300 and AtCg00550 and AtCg00560 and AtCg00570 and AtCg00580 and AtCg00690 and AtCg00700) or (ATSah_0_CG10660 and ATSah_0_CG10980 and ATSah_0_CG10990 and ATSah_0_CG11620 and ATSah_0_1G15510 and ATSah_0_1G42560 and ATSah_0_1G60130 and ATSah_0_1G70900 and ATSah_0_2G15380 and ATSah_0_2G30860 and ATSah_0_3G30240 and ATSah_0_4G29200 and ATSah_0_5G64760 and AtCg00070 and AtCg00080 and AtCg00220 and AtCg00270 and AtCg00300 and AtCg00550 and AtCg00560 and AtCg00570 and AtCg00580 and AtCg00690 and AtCg00700) or (ATSah_0_CG10620 and ATSah_0_CG11090 and ATSah_0_CG11100 and ATSah_0_CG11420 and ATSah_0_1G15510 and ATSah_0_1G42560 and ATSah_0_1G60130 and ATSah_0_1G70900 and ATSah_0_2G15380 and ATSah_0_2G30860 and ATSah_0_3G30240 and ATSah_0_4G29200 and ATSah_0_5G64760 and AtCg00070 and AtCg00080 and AtCg00220 and AtCg00270 and AtCg00300 and AtCg00550 and AtCg00560 and AtCg00570 and AtCg00580 and AtCg00690 and AtCg00700) or (ATSah_0_CG10620 and ATSah_0_CG10890 and ATSah_0_CG11090 and ATSah_0_CG11620 and ATSah_0_1G15510 and ATSah_0_1G42560 and ATSah_0_1G60130 and ATSah_0_1G70900 and ATSah_0_2G15380 and ATSah_0_2G30860 and ATSah_0_3G30240 and ATSah_0_4G29200 and ATSah_0_5G64760 and AtCg00070 and AtCg00080 and AtCg00220 and AtCg00270 and AtCg00300 and AtCg00550 and AtCg00560 and AtCg00570 and AtCg00580 and AtCg00690 and AtCg00700) or (ATSah_0_CG10620 and ATSah_0_CG10880 and ATSah_0_CG11100 and ATSah_0_CG11620 and ATSah_0_1G15510 and ATSah_0_1G42560 and ATSah_0_1G60130 and ATSah_0_1G70900 and ATSah_0_2G15380 and ATSah_0_2G30860 and ATSah_0_3G30240 and ATSah_0_4G29200 and ATSah_0_5G64760 and AtCg00070 and AtCg00080 and AtCg00220 and AtCg00270 and AtCg00300 and AtCg00550 and AtCg00560 and AtCg00570 and AtCg00580 and AtCg00690 and AtCg00700) or (ATSah_0_CG10620 and ATSah_0_CG10980 and ATSah_0_CG10990 and ATSah_0_CG11620 and ATSah_0_1G15510 and ATSah_0_1G42560 and ATSah_0_1G60130 and ATSah_0_1G70900 and ATSah_0_2G15380 and ATSah_0_2G30860 and ATSah_0_3G30240 and ATSah_0_4G29200 and ATSah_0_5G64760 and AtCg00070 and AtCg00080 and AtCg00220 and AtCg00270 and AtCg00300 and AtCg00550 and AtCg00560 and AtCg00570 and AtCg00580 and AtCg00690 and AtCg00700) or (ATSah_0_CG10480 and ATSah_0_CG10990 and ATSah_0_CG11090 and ATSah_0_CG11620 and ATSah_0_1G15510 and ATSah_0_1G42560 and ATSah_0_1G60130 and ATSah_0_1G70900 and ATSah_0_2G15380 and ATSah_0_2G30860 and ATSah_0_3G30240 and ATSah_0_4G29200 and ATSah_0_5G64760 and AtCg00070 and AtCg00080 and AtCg00220 and AtCg00270 and AtCg00300 and AtCg00550 and AtCg00560 and AtCg00570 and AtCg00580 and AtCg00690 and AtCg00700) or (ATSah_0_CG10480 and ATSah_0_CG10980 and ATSah_0_CG11100 and ATSah_0_CG11620 and ATSah_0_1G15510 and ATSah_0_1G42560 and ATSah_0_1G60130 and ATSah_0_1G70900 and ATSah_0_2G15380 and ATSah_0_2G30860 and ATSah_0_3G30240 and ATSah_0_4G29200 and ATSah_0_5G64760 and AtCg00070 and AtCg00080 and AtCg00220 and AtCg00270 and AtCg00300 and AtCg00550 and AtCg00560 and AtCg00570 and AtCg00580 and AtCg00690 and AtCg00700) or (ATSah_0_CG10560 and ATSah_0_CG11090 and ATSah_0_CG11100 and ATSah_0_CG11420 and ATSah_0_1G15510 and ATSah_0_1G42560 and ATSah_0_1G60130 and ATSah_0_1G70900 and ATSah_0_2G15380 and ATSah_0_2G30860 and ATSah_0_3G30240 and ATSah_0_4G29200 and ATSah_0_5G64760 and AtCg00070 and AtCg00080 and AtCg00220 and AtCg00270 and AtCg00300 and AtCg00550 and AtCg00560 and AtCg00570 and AtCg00580 and AtCg00690 and AtCg00700) or (ATSah_0_CG10660 and ATSah_0_CG10990 and ATSah_0_CG11090 and ATSah_0_CG11420 and ATSah_0_1G15510 and ATSah_0_1G42560 and ATSah_0_1G60130 and ATSah_0_1G70900 and ATSah_0_2G15380 and ATSah_0_2G30860 and ATSah_0_3G30240 and ATSah_0_4G29200 and ATSah_0_5G64760 and AtCg00070 and AtCg00080 and AtCg00220 and AtCg00270 and AtCg00300 and AtCg00550 and AtCg00560 and AtCg00570 and AtCg00580 and AtCg00690 and AtCg00700) or (ATSah_0_CG10660 and ATSah_0_CG10980 and ATSah_0_CG11100 and ATSah_0_CG11420 and ATSah_0_1G15510 and ATSah_0_1G42560 and ATSah_0_1G60130 and ATSah_0_1G70900 and ATSah_0_2G15380 and ATSah_0_2G30860 and ATSah_0_3G30240 and ATSah_0_4G29200 and ATSah_0_5G64760 and AtCg00070 and AtCg00080 and AtCg00220 and AtCg00270 and AtCg00300 and AtCg00550 and AtCg00560 and AtCg00570 and AtCg00580 and AtCg00690 and AtCg00700) or (ATSah_0_CG10560 and ATSah_0_CG10890 and ATSah_0_CG11090 and ATSah_0_CG11620 and ATSah_0_1G15510 and ATSah_0_1G42560 and ATSah_0_1G60130 and ATSah_0_1G70900 and ATSah_0_2G15380 and ATSah_0_2G30860 and ATSah_0_3G30240 and ATSah_0_4G29200 and ATSah_0_5G64760 and AtCg00070 and AtCg00080 and AtCg00220 and AtCg00270 and AtCg00300 and AtCg00550 and AtCg00560 and AtCg00570 and AtCg00580 and AtCg00690 and AtCg00700) or (ATSah_0_CG10560 and ATSah_0_CG10880 and ATSah_0_CG11100 and ATSah_0_CG11620 and ATSah_0_1G15510 and ATSah_0_1G42560 and ATSah_0_1G60130 and ATSah_0_1G70900 and ATSah_0_2G15380 and ATSah_0_2G30860 and ATSah_0_3G30240 and ATSah_0_4G29200 and ATSah_0_5G64760 and AtCg00070 and AtCg00080 and AtCg00220 and AtCg00270 and AtCg00300 and AtCg00550 and AtCg00560 and AtCg00570 and AtCg00580 and AtCg00690 and AtCg00700) or (ATSah_0_CG10660 and ATSah_0_CG10890 and ATSah_0_CG10980 and ATSah_0_CG11620 and ATSah_0_1G15510 and ATSah_0_1G42560 and ATSah_0_1G60130 and ATSah_0_1G70900 and ATSah_0_2G15380 and ATSah_0_2G30860 and ATSah_0_3G30240 and ATSah_0_4G29200 and ATSah_0_5G64760 and AtCg00070 and AtCg00080 and AtCg00220 and AtCg00270 and AtCg00300 and AtCg00550 and AtCg00560 and AtCg00570 and AtCg00580 and AtCg00690 and AtCg00700) or (ATSah_0_CG10660 and ATSah_0_CG10880 and ATSah_0_CG10990 and ATSah_0_CG11620 and ATSah_0_1G15510 and ATSah_0_1G42560 and ATSah_0_1G60130 and ATSah_0_1G70900 and ATSah_0_2G15380 and ATSah_0_2G30860 and ATSah_0_3G30240 and ATSah_0_4G29200 and ATSah_0_5G64760 and AtCg00070 and AtCg00080 and AtCg00220 and AtCg00270 and AtCg00300 and AtCg00550 and AtCg00560 and AtCg00570 and AtCg00580 and AtCg00690 and AtCg00700) or (ATSah_0_CG10560 and ATSah_0_CG10980 and ATSah_0_CG10990 and ATSah_0_CG11620 and ATSah_0_1G15510 and ATSah_0_1G42560 and ATSah_0_1G60130 and ATSah_0_1G70900 and ATSah_0_2G15380 and ATSah_0_2G30860 and ATSah_0_3G30240 and ATSah_0_4G29200 and ATSah_0_5G64760 and AtCg00070 and AtCg00080 and AtCg00220 and AtCg00270 and AtCg00300 and AtCg00550 and AtCg00560 and AtCg00570 and AtCg00580 and AtCg00690 and AtCg00700) or (ATSah_0_CG10620 and ATSah_0_CG10990 and ATSah_0_CG11090 and ATSah_0_CG11420 and ATSah_0_1G15510 and ATSah_0_1G42560 and ATSah_0_1G60130 and ATSah_0_1G70900 and ATSah_0_2G15380 and ATSah_0_2G30860 and ATSah_0_3G30240 and ATSah_0_4G29200 and ATSah_0_5G64760 and AtCg00070 and AtCg00080 and AtCg00220 and AtCg00270 and AtCg00300 and AtCg00550 and AtCg00560 and AtCg00570 and AtCg00580 and AtCg00690 and AtCg00700) or (ATSah_0_CG10620 and ATSah_0_CG10980 and ATSah_0_CG11100 and ATSah_0_CG11420 and ATSah_0_1G15510 and ATSah_0_1G42560 and ATSah_0_1G60130 and ATSah_0_1G70900 and ATSah_0_2G15380 and ATSah_0_2G30860 and ATSah_0_3G30240 and ATSah_0_4G29200 and ATSah_0_5G64760 and AtCg00070 and AtCg00080 and AtCg00220 and AtCg00270 and AtCg00300 and AtCg00550 and AtCg00560 and AtCg00570 and AtCg00580 and AtCg00690 and AtCg00700) or (ATSah_0_CG10620 and ATSah_0_CG10890 and ATSah_0_CG10980 and ATSah_0_CG11620 and ATSah_0_1G15510 and ATSah_0_1G42560 and ATSah_0_1G60130 and ATSah_0_1G70900 and ATSah_0_2G15380 and ATSah_0_2G30860 and ATSah_0_3G30240 and ATSah_0_4G29200 and ATSah_0_5G64760 and AtCg00070 and AtCg00080 and AtCg00220 and AtCg00270 and AtCg00300 and AtCg00550 and AtCg00560 and AtCg00570 and AtCg00580 and AtCg00690 and AtCg00700) or (ATSah_0_CG10620 and ATSah_0_CG10880 and ATSah_0_CG10990 and ATSah_0_CG11620 and ATSah_0_1G15510 and ATSah_0_1G42560 and ATSah_0_1G60130 and ATSah_0_1G70900 and ATSah_0_2G15380 and ATSah_0_2G30860 and ATSah_0_3G30240 and ATSah_0_4G29200 and ATSah_0_5G64760 and AtCg00070 and AtCg00080 and AtCg00220 and AtCg00270 and AtCg00300 and AtCg00550 and AtCg00560 and AtCg00570 and AtCg00580 and AtCg00690 and AtCg00700) or (ATSah_0_CG10480 and ATSah_0_CG11090 and ATSah_0_CG11100 and ATSah_0_CG11420 and ATSah_0_1G15510 and ATSah_0_1G42560 and ATSah_0_1G60130 and ATSah_0_1G70900 and ATSah_0_2G15380 and ATSah_0_2G30860 and ATSah_0_3G30240 and ATSah_0_4G29200 and ATSah_0_5G64760 and AtCg00070 and AtCg00080 and AtCg00220 and AtCg00270 and AtCg00300 and AtCg00550 and AtCg00560 and AtCg00570 and AtCg00580 and AtCg00690 and AtCg00700) or (ATSah_0_CG10480 and ATSah_0_CG10890 and ATSah_0_CG11090 and ATSah_0_CG11620 and ATSah_0_1G15510 and ATSah_0_1G42560 and ATSah_0_1G60130 and ATSah_0_1G70900 and ATSah_0_2G15380 and ATSah_0_2G30860 and ATSah_0_3G30240 and ATSah_0_4G29200 and ATSah_0_5G64760 and AtCg00070 and AtCg00080 and AtCg00220 and AtCg00270 and AtCg00300 and AtCg00550 and AtCg00560 and AtCg00570 and AtCg00580 and AtCg00690 and AtCg00700) or (ATSah_0_CG10480 and ATSah_0_CG10880 and ATSah_0_CG11100 and ATSah_0_CG11620 and ATSah_0_1G15510 and ATSah_0_1G42560 and ATSah_0_1G60130 and ATSah_0_1G70900 and ATSah_0_2G15380 and ATSah_0_2G30860 and ATSah_0_3G30240 and ATSah_0_4G29200 and ATSah_0_5G64760 and AtCg00070 and AtCg00080 and AtCg00220 and AtCg00270 and AtCg00300 and AtCg00550 and AtCg00560 and AtCg00570 and AtCg00580 and AtCg00690 and AtCg00700) or (ATSah_0_CG10480 and ATSah_0_CG10980 and ATSah_0_CG10990 and ATSah_0_CG11620 and ATSah_0_1G15510 and ATSah_0_1G42560 and ATSah_0_1G60130 and ATSah_0_1G70900 and ATSah_0_2G15380 and ATSah_0_2G30860 and ATSah_0_3G30240 and ATSah_0_4G29200 and ATSah_0_5G64760 and AtCg00070 and AtCg00080 and AtCg00220 and AtCg00270 and AtCg00300 and AtCg00550 and AtCg00560 and AtCg00570 and AtCg00580 and AtCg00690 and AtCg00700) or (ATSah_0_CG10660 and ATSah_0_CG10890 and ATSah_0_CG11090 and ATSah_0_CG11420 and ATSah_0_1G15510 and ATSah_0_1G42560 and ATSah_0_1G60130 and ATSah_0_1G70900 and ATSah_0_2G15380 and ATSah_0_2G30860 and ATSah_0_3G30240 and ATSah_0_4G29200 and ATSah_0_5G64760 and AtCg00070 and AtCg00080 and AtCg00220 and AtCg00270 and AtCg00300 and AtCg00550 and AtCg00560 and AtCg00570 and AtCg00580 and AtCg00690 and AtCg00700) or (ATSah_0_CG10660 and ATSah_0_CG10880 and ATSah_0_CG11100 and ATSah_0_CG11420 and ATSah_0_1G15510 and ATSah_0_1G42560 and ATSah_0_1G60130 and ATSah_0_1G70900 and ATSah_0_2G15380 and ATSah_0_2G30860 and ATSah_0_3G30240 and ATSah_0_4G29200 and ATSah_0_5G64760 and AtCg00070 and AtCg00080 and AtCg00220 and AtCg00270 and AtCg00300 and AtCg00550 and AtCg00560 and AtCg00570 and AtCg00580 and AtCg00690 and AtCg00700) or (ATSah_0_CG10560 and ATSah_0_CG10990 and ATSah_0_CG11090 and ATSah_0_CG11420 and ATSah_0_1G15510 and ATSah_0_1G42560 and ATSah_0_1G60130 and ATSah_0_1G70900 and ATSah_0_2G15380 and ATSah_0_2G30860 and ATSah_0_3G30240 and ATSah_0_4G29200 and ATSah_0_5G64760 and AtCg00070 and AtCg00080 and AtCg00220 and AtCg00270 and AtCg00300 and AtCg00550 and AtCg00560 and AtCg00570 and AtCg00580 and AtCg00690 and AtCg00700) or (ATSah_0_CG10560 and ATSah_0_CG10980 and ATSah_0_CG11100 and ATSah_0_CG11420 and ATSah_0_1G15510 and ATSah_0_1G42560 and ATSah_0_1G60130 and ATSah_0_1G70900 and ATSah_0_2G15380 and ATSah_0_2G30860 and ATSah_0_3G30240 and ATSah_0_4G29200 and ATSah_0_5G64760 and AtCg00070 and AtCg00080 and AtCg00220 and AtCg00270 and AtCg00300 and AtCg00550 and AtCg00560 and AtCg00570 and AtCg00580 and AtCg00690 and AtCg00700) or (ATSah_0_CG10660 and ATSah_0_CG10980 and ATSah_0_CG10990 and ATSah_0_CG11420 and ATSah_0_1G15510 and ATSah_0_1G42560 and ATSah_0_1G60130 and ATSah_0_1G70900 and ATSah_0_2G15380 and ATSah_0_2G30860 and ATSah_0_3G30240 and ATSah_0_4G29200 and ATSah_0_5G64760 and AtCg00070 and AtCg00080 and AtCg00220 and AtCg00270 and AtCg00300 and AtCg00550 and AtCg00560 and AtCg00570 and AtCg00580 and AtCg00690 and AtCg00700) or (ATSah_0_CG10660 and ATSah_0_CG10880 and ATSah_0_CG10890 and ATSah_0_CG11620 and ATSah_0_1G15510 and ATSah_0_1G42560 and ATSah_0_1G60130 and ATSah_0_1G70900 and ATSah_0_2G15380 and ATSah_0_2G30860 and ATSah_0_3G30240 and ATSah_0_4G29200 and ATSah_0_5G64760 and AtCg00070 and AtCg00080 and AtCg00220 and AtCg00270 and AtCg00300 and AtCg00550 and AtCg00560 and AtCg00570 and AtCg00580 and AtCg00690 and AtCg00700) or (ATSah_0_CG10560 and ATSah_0_CG10890 and ATSah_0_CG10980 and ATSah_0_CG11620 and ATSah_0_1G15510 and ATSah_0_1G42560 and ATSah_0_1G60130 and ATSah_0_1G70900 and ATSah_0_2G15380 and ATSah_0_2G30860 and ATSah_0_3G30240 and ATSah_0_4G29200 and ATSah_0_5G64760 and AtCg00070 and AtCg00080 and AtCg00220 and AtCg00270 and AtCg00300 and AtCg00550 and AtCg00560 and AtCg00570 and AtCg00580 and AtCg00690 and AtCg00700) or (ATSah_0_CG10560 and ATSah_0_CG10880 and ATSah_0_CG10990 and ATSah_0_CG11620 and ATSah_0_1G15510 and ATSah_0_1G42560 and ATSah_0_1G60130 and ATSah_0_1G70900 and ATSah_0_2G15380 and ATSah_0_2G30860 and ATSah_0_3G30240 and ATSah_0_4G29200 and ATSah_0_5G64760 and AtCg00070 and AtCg00080 and AtCg00220 and AtCg00270 and AtCg00300 and AtCg00550 and AtCg00560 and AtCg00570 and AtCg00580 and AtCg00690 and AtCg00700) or (ATSah_0_CG10620 and ATSah_0_CG10890 and ATSah_0_CG11090 and ATSah_0_CG11420 and ATSah_0_1G15510 and ATSah_0_1G42560 and ATSah_0_1G60130 and ATSah_0_1G70900 and ATSah_0_2G15380 and ATSah_0_2G30860 and ATSah_0_3G30240 and ATSah_0_4G29200 and ATSah_0_5G64760 and AtCg00070 and AtCg00080 and AtCg00220 and AtCg00270 and AtCg00300 and AtCg00550 and AtCg00560 and AtCg00570 and AtCg00580 and AtCg00690 and AtCg00700) or (ATSah_0_CG10620 and ATSah_0_CG10880 and ATSah_0_CG11100 and ATSah_0_CG11420 and ATSah_0_1G15510 and ATSah_0_1G42560 and ATSah_0_1G60130 and ATSah_0_1G70900 and ATSah_0_2G15380 and ATSah_0_2G30860 and ATSah_0_3G30240 and ATSah_0_4G29200 and ATSah_0_5G64760 and AtCg00070 and AtCg00080 and AtCg00220 and AtCg00270 and AtCg00300 and AtCg00550 and AtCg00560 and AtCg00570 and AtCg00580 and AtCg00690 and AtCg00700) or (ATSah_0_CG10210 and ATSah_0_CG11090 and ATSah_0_CG11100 and ATSah_0_CG11620 and ATSah_0_1G15510 and ATSah_0_1G42560 and ATSah_0_1G60130 and ATSah_0_1G70900 and ATSah_0_2G15380 and ATSah_0_2G30860 and ATSah_0_3G30240 and ATSah_0_4G29200 and ATSah_0_5G64760 and AtCg00070 and AtCg00080 and AtCg00220 and AtCg00270 and AtCg00300 and AtCg00550 and AtCg00560 and AtCg00570 and AtCg00580 and AtCg00690 and AtCg00700) or (ATSah_0_CG10620 and ATSah_0_CG10980 and ATSah_0_CG10990 and ATSah_0_CG11420 and ATSah_0_1G15510 and ATSah_0_1G42560 and ATSah_0_1G60130 and ATSah_0_1G70900 and ATSah_0_2G15380 and ATSah_0_2G30860 and ATSah_0_3G30240 and ATSah_0_4G29200 and ATSah_0_5G64760 and AtCg00070 and AtCg00080 and AtCg00220 and AtCg00270 and AtCg00300 and AtCg00550 and AtCg00560 and AtCg00570 and AtCg00580 and AtCg00690 and AtCg00700) or (ATSah_0_CG10620 and ATSah_0_CG10880 and ATSah_0_CG10890 and ATSah_0_CG11620 and ATSah_0_1G15510 and ATSah_0_1G42560 and ATSah_0_1G60130 and ATSah_0_1G70900 and ATSah_0_2G15380 and ATSah_0_2G30860 and ATSah_0_3G30240 and ATSah_0_4G29200 and ATSah_0_5G64760 and AtCg00070 and AtCg00080 and AtCg00220 and AtCg00270 and AtCg00300 and AtCg00550 and AtCg00560 and AtCg00570 and AtCg00580 and AtCg00690 and AtCg00700) or (ATSah_0_CG10480 and ATSah_0_CG10990 and ATSah_0_CG11090 and ATSah_0_CG11420 and ATSah_0_1G15510 and ATSah_0_1G42560 and ATSah_0_1G60130 and ATSah_0_1G70900 and ATSah_0_2G15380 and ATSah_0_2G30860 and ATSah_0_3G30240 and ATSah_0_4G29200 and ATSah_0_5G64760 and AtCg00070 and AtCg00080 and AtCg00220 and AtCg00270 and AtCg00300 and AtCg00550 and AtCg00560 and AtCg00570 and AtCg00580 and AtCg00690 and AtCg00700) or (ATSah_0_CG10480 and ATSah_0_CG10980 and ATSah_0_CG11100 and ATSah_0_CG11420 and ATSah_0_1G15510 and ATSah_0_1G42560 and ATSah_0_1G60130 and ATSah_0_1G70900 and ATSah_0_2G15380 and ATSah_0_2G30860 and ATSah_0_3G30240 and ATSah_0_4G29200 and ATSah_0_5G64760 and AtCg00070 and AtCg00080 and AtCg00220 and AtCg00270 and AtCg00300 and AtCg00550 and AtCg00560 and AtCg00570 and AtCg00580 and AtCg00690 and AtCg00700) or (ATSah_0_CG10480 and ATSah_0_CG10890 and ATSah_0_CG10980 and ATSah_0_CG11620 and ATSah_0_1G15510 and ATSah_0_1G42560 and ATSah_0_1G60130 and ATSah_0_1G70900 and ATSah_0_2G15380 and ATSah_0_2G30860 and ATSah_0_3G30240 and ATSah_0_4G29200 and ATSah_0_5G64760 and AtCg00070 and AtCg00080 and AtCg00220 and AtCg00270 and AtCg00300 and AtCg00550 and AtCg00560 and AtCg00570 and AtCg00580 and AtCg00690 and AtCg00700) or (ATSah_0_CG10480 and ATSah_0_CG10880 and ATSah_0_CG10990 and ATSah_0_CG11620 and ATSah_0_1G15510 and ATSah_0_1G42560 and ATSah_0_1G60130 and ATSah_0_1G70900 and ATSah_0_2G15380 and ATSah_0_2G30860 and ATSah_0_3G30240 and ATSah_0_4G29200 and ATSah_0_5G64760 and AtCg00070 and AtCg00080 and AtCg00220 and AtCg00270 and AtCg00300 and AtCg00550 and AtCg00560 and AtCg00570 and AtCg00580 and AtCg00690 and AtCg00700) or (ATSah_0_CG10560 and ATSah_0_CG10890 and ATSah_0_CG11090 and ATSah_0_CG11420 and ATSah_0_1G15510 and ATSah_0_1G42560 and ATSah_0_1G60130 and ATSah_0_1G70900 and ATSah_0_2G15380 and ATSah_0_2G30860 and ATSah_0_3G30240 and ATSah_0_4G29200 and ATSah_0_5G64760 and AtCg00070 and AtCg00080 and AtCg00220 and AtCg00270 and AtCg00300 and AtCg00550 and AtCg00560 and AtCg00570 and AtCg00580 and AtCg00690 and AtCg00700) or (ATSah_0_CG10560 and ATSah_0_CG10880 and ATSah_0_CG11100 and ATSah_0_CG11420 and ATSah_0_1G15510 and ATSah_0_1G42560 and ATSah_0_1G60130 and ATSah_0_1G70900 and ATSah_0_2G15380 and ATSah_0_2G30860 and ATSah_0_3G30240 and ATSah_0_4G29200 and ATSah_0_5G64760 and AtCg00070 and AtCg00080 and AtCg00220 and AtCg00270 and AtCg00300 and AtCg00550 and AtCg00560 and AtCg00570 and AtCg00580 and AtCg00690 and AtCg00700) or (ATSah_0_CG10660 and ATSah_0_CG10890 and ATSah_0_CG10980 and ATSah_0_CG11420 and ATSah_0_1G15510 and ATSah_0_1G42560 and ATSah_0_1G60130 and ATSah_0_1G70900 and ATSah_0_2G15380 and ATSah_0_2G30860 and ATSah_0_3G30240 and ATSah_0_4G29200 and ATSah_0_5G64760 and AtCg00070 and AtCg00080 and AtCg00220 and AtCg00270 and AtCg00300 and AtCg00550 and AtCg00560 and AtCg00570 and AtCg00580 and AtCg00690 and AtCg00700) or (ATSah_0_CG10660 and ATSah_0_CG10880 and ATSah_0_CG10990 and ATSah_0_CG11420 and ATSah_0_1G15510 and ATSah_0_1G42560 and ATSah_0_1G60130 and ATSah_0_1G70900 and ATSah_0_2G15380 and ATSah_0_2G30860 and ATSah_0_3G30240 and ATSah_0_4G29200 and ATSah_0_5G64760 and AtCg00070 and AtCg00080 and AtCg00220 and AtCg00270 and AtCg00300 and AtCg00550 and AtCg00560 and AtCg00570 and AtCg00580 and AtCg00690 and AtCg00700) or (ATSah_0_CG10560 and ATSah_0_CG10980 and ATSah_0_CG10990 and ATSah_0_CG11420 and ATSah_0_1G15510 and ATSah_0_1G42560 and ATSah_0_1G60130 and ATSah_0_1G70900 and ATSah_0_2G15380 and ATSah_0_2G30860 and ATSah_0_3G30240 and ATSah_0_4G29200 and ATSah_0_5G64760 and AtCg00070 and AtCg00080 and AtCg00220 and AtCg00270 and AtCg00300 and AtCg00550 and AtCg00560 and AtCg00570 and AtCg00580 and AtCg00690 and AtCg00700) or (ATSah_0_CG10560 and ATSah_0_CG10880 and ATSah_0_CG10890 and ATSah_0_CG11620 and ATSah_0_1G15510 and ATSah_0_1G42560 and ATSah_0_1G60130 and ATSah_0_1G70900 and ATSah_0_2G15380 and ATSah_0_2G30860 and ATSah_0_3G30240 and ATSah_0_4G29200 and ATSah_0_5G64760 and AtCg00070 and AtCg00080 and AtCg00220 and AtCg00270 and AtCg00300 and AtCg00550 and AtCg00560 and AtCg00570 and AtCg00580 and AtCg00690 and AtCg00700) or (ATSah_0_CG10620 and ATSah_0_CG10890 and ATSah_0_CG10980 and ATSah_0_CG11420 and ATSah_0_1G15510 and ATSah_0_1G42560 and ATSah_0_1G60130 and ATSah_0_1G70900 and ATSah_0_2G15380 and ATSah_0_2G30860 and ATSah_0_3G30240 and ATSah_0_4G29200 and ATSah_0_5G64760 and AtCg00070 and AtCg00080 and AtCg00220 and AtCg00270 and AtCg00300 and AtCg00550 and AtCg00560 and AtCg00570 and AtCg00580 and AtCg00690 and AtCg00700) or (ATSah_0_CG10620 and ATSah_0_CG10880 and ATSah_0_CG10990 and ATSah_0_CG11420 and ATSah_0_1G15510 and ATSah_0_1G42560 and ATSah_0_1G60130 and ATSah_0_1G70900 and ATSah_0_2G15380 and ATSah_0_2G30860 and ATSah_0_3G30240 and ATSah_0_4G29200 and ATSah_0_5G64760 and AtCg00070 and AtCg00080 and AtCg00220 and AtCg00270 and AtCg00300 and AtCg00550 and AtCg00560 and AtCg00570 and AtCg00580 and AtCg00690 and AtCg00700) or (ATSah_0_CG10210 and ATSah_0_CG10990 and ATSah_0_CG11090 and ATSah_0_CG11620 and ATSah_0_1G15510 and ATSah_0_1G42560 and ATSah_0_1G60130 and ATSah_0_1G70900 and ATSah_0_2G15380 and ATSah_0_2G30860 and ATSah_0_3G30240 and ATSah_0_4G29200 and ATSah_0_5G64760 and AtCg00070 and AtCg00080 and AtCg00220 and AtCg00270 and AtCg00300 and AtCg00550 and AtCg00560 and AtCg00570 and AtCg00580 and AtCg00690 and AtCg00700) or (ATSah_0_CG10210 and ATSah_0_CG10980 and ATSah_0_CG11100 and ATSah_0_CG11620 and ATSah_0_1G15510 and ATSah_0_1G42560 and ATSah_0_1G60130 and ATSah_0_1G70900 and ATSah_0_2G15380 and ATSah_0_2G30860 and ATSah_0_3G30240 and ATSah_0_4G29200 and ATSah_0_5G64760 and AtCg00070 and AtCg00080 and AtCg00220 and AtCg00270 and AtCg00300 and AtCg00550 and AtCg00560 and AtCg00570 and AtCg00580 and AtCg00690 and AtCg00700) or (ATSah_0_CG10480 and ATSah_0_CG10890 and ATSah_0_CG11090 and ATSah_0_CG11420 and ATSah_0_1G15510 and ATSah_0_1G42560 and ATSah_0_1G60130 and ATSah_0_1G70900 and ATSah_0_2G15380 and ATSah_0_2G30860 and ATSah_0_3G30240 and ATSah_0_4G29200 and ATSah_0_5G64760 and AtCg00070 and AtCg00080 and AtCg00220 and AtCg00270 and AtCg00300 and AtCg00550 and AtCg00560 and AtCg00570 and AtCg00580 and AtCg00690 and AtCg00700) or (ATSah_0_CG10480 and ATSah_0_CG10880 and ATSah_0_CG11100 and ATSah_0_CG11420 and ATSah_0_1G15510 and ATSah_0_1G42560 and ATSah_0_1G60130 and ATSah_0_1G70900 and ATSah_0_2G15380 and ATSah_0_2G30860 and ATSah_0_3G30240 and ATSah_0_4G29200 and ATSah_0_5G64760 and AtCg00070 and AtCg00080 and AtCg00220 and AtCg00270 and AtCg00300 and AtCg00550 and AtCg00560 and AtCg00570 and AtCg00580 and AtCg00690 and AtCg00700) or (ATSah_0_CG10480 and ATSah_0_CG10980 and ATSah_0_CG10990 and ATSah_0_CG11420 and ATSah_0_1G15510 and ATSah_0_1G42560 and ATSah_0_1G60130 and ATSah_0_1G70900 and ATSah_0_2G15380 and ATSah_0_2G30860 and ATSah_0_3G30240 and ATSah_0_4G29200 and ATSah_0_5G64760 and AtCg00070 and AtCg00080 and AtCg00220 and AtCg00270 and AtCg00300 and AtCg00550 and AtCg00560 and AtCg00570 and AtCg00580 and AtCg00690 and AtCg00700) or (ATSah_0_CG10480 and ATSah_0_CG10880 and ATSah_0_CG10890 and ATSah_0_CG11620 and ATSah_0_1G15510 and ATSah_0_1G42560 and ATSah_0_1G60130 and ATSah_0_1G70900 and ATSah_0_2G15380 and ATSah_0_2G30860 and ATSah_0_3G30240 and ATSah_0_4G29200 and ATSah_0_5G64760 and AtCg00070 and AtCg00080 and AtCg00220 and AtCg00270 and AtCg00300 and AtCg00550 and AtCg00560 and AtCg00570 and AtCg00580 and AtCg00690 and AtCg00700) or (ATSah_0_CG10660 and ATSah_0_CG10880 and ATSah_0_CG10890 and ATSah_0_CG11420 and ATSah_0_1G15510 and ATSah_0_1G42560 and ATSah_0_1G60130 and ATSah_0_1G70900 and ATSah_0_2G15380 and ATSah_0_2G30860 and ATSah_0_3G30240 and ATSah_0_4G29200 and ATSah_0_5G64760 and AtCg00070 and AtCg00080 and AtCg00220 and AtCg00270 and AtCg00300 and AtCg00550 and AtCg00560 and AtCg00570 and AtCg00580 and AtCg00690 and AtCg00700) or (ATSah_0_CG10560 and ATSah_0_CG10890 and ATSah_0_CG10980 and ATSah_0_CG11420 and ATSah_0_1G15510 and ATSah_0_1G42560 and ATSah_0_1G60130 and ATSah_0_1G70900 and ATSah_0_2G15380 and ATSah_0_2G30860 and ATSah_0_3G30240 and ATSah_0_4G29200 and ATSah_0_5G64760 and AtCg00070 and AtCg00080 and AtCg00220 and AtCg00270 and AtCg00300 and AtCg00550 and AtCg00560 and AtCg00570 and AtCg00580 and AtCg00690 and AtCg00700) or (ATSah_0_CG10560 and ATSah_0_CG10880 and ATSah_0_CG10990 and ATSah_0_CG11420 and ATSah_0_1G15510 and ATSah_0_1G42560 and ATSah_0_1G60130 and ATSah_0_1G70900 and ATSah_0_2G15380 and ATSah_0_2G30860 and ATSah_0_3G30240 and ATSah_0_4G29200 and ATSah_0_5G64760 and AtCg00070 and AtCg00080 and AtCg00220 and AtCg00270 and AtCg00300 and AtCg00550 and AtCg00560 and AtCg00570 and AtCg00580 and AtCg00690 and AtCg00700) or (ATSah_0_CG10210 and ATSah_0_CG11090 and ATSah_0_CG11100 and ATSah_0_CG11420 and ATSah_0_1G15510 and ATSah_0_1G42560 and ATSah_0_1G60130 and ATSah_0_1G70900 and ATSah_0_2G15380 and ATSah_0_2G30860 and ATSah_0_3G30240 and ATSah_0_4G29200 and ATSah_0_5G64760 and AtCg00070 and AtCg00080 and AtCg00220 and AtCg00270 and AtCg00300 and AtCg00550 and AtCg00560 and AtCg00570 and AtCg00580 and AtCg00690 and AtCg00700) or (ATSah_0_CG10620 and ATSah_0_CG10880 and ATSah_0_CG10890 and ATSah_0_CG11420 and ATSah_0_1G15510 and ATSah_0_1G42560 and ATSah_0_1G60130 and ATSah_0_1G70900 and ATSah_0_2G15380 and ATSah_0_2G30860 and ATSah_0_3G30240 and ATSah_0_4G29200 and ATSah_0_5G64760 and AtCg00070 and AtCg00080 and AtCg00220 and AtCg00270 and AtCg00300 and AtCg00550 and AtCg00560 and AtCg00570 and AtCg00580 and AtCg00690 and AtCg00700) or (ATSah_0_CG10210 and ATSah_0_CG10890 and ATSah_0_CG11090 and ATSah_0_CG11620 and ATSah_0_1G15510 and ATSah_0_1G42560 and ATSah_0_1G60130 and ATSah_0_1G70900 and ATSah_0_2G15380 and ATSah_0_2G30860 and ATSah_0_3G30240 and ATSah_0_4G29200 and ATSah_0_5G64760 and AtCg00070 and